KBase model GCF_000731315.1: Ubiquinone and other terpenoid-quinone biosynthesis
Organism: Neorhizobium galegae bv. orientalis str. HAMBI 540
16 reactions and 22 genes.
The model file names no subsystems; reactions are grouped by the subsystem or pathway that their identifiers have in BiGG, VMH, KEGG or MetaCyc, so a group may be only a fragment of its pathway.

1. rxn03397_c0, EC 2.1.1.201
   S-Adenosyl-L-methionine + 2-Octaprenyl-6-methoxy-1,4-benzoquinone => S-Adenosyl-homocysteine + H+ + 2-Octaprenyl-3-methyl-6-methoxy-1,4-benzoquinone  (cytosol)
   Genes: RG540_RS02845 and RG540_RS06680

2. 3-demethylubiquinone-9 3-o-methyltransferase, EC 2.1.1.64
   S-Adenosyl-L-methionine + 2-Octaprenyl-3-methyl-5-hydroxy-6-methoxy-1,4-benzoquinone <=> S-Adenosyl-homocysteine + H+ + Ubiquinone-8  (cytosol)
   Genes: ubiG [RG540_RS01990]

3. S-adenosyl-L-methionine:3-(all-trans-octaprenyl)benzene-1,2-diol 2-O-methyltransferase, EC 2.1.1.222
   S-Adenosyl-L-methionine + 2-Octaprenyl-6-hydroxyphenol <=> S-Adenosyl-homocysteine + H+ + 2-Octaprenyl-6-methoxyphenol  (cytosol)
   Genes: ubiG [RG540_RS01990]

4. 2-Octaprenyl-3-methyl-6-methoxy-1,4-benzoquinone ,NADPH2:oxygen oxidoreductase, EC 1.14.13.-
   NADPH + O2 + H+ + 2-Octaprenyl-3-methyl-6-methoxy-1,4-benzoquinone => H2O + NADP + 2-Octaprenyl-3-methyl-5-hydroxy-6-methoxy-1,4-benzoquinone  (cytosol)

5. L-Tyrosine:2-oxoglutarate aminotransferase, EC 2.6.1.1, 2.6.1.5, 2.6.1.57
   2-Oxoglutarate + L-Tyrosine <=> L-Glutamate + p-hydroxyphenylpyruvate  (cytosol)
   Genes: (RG540_RS07595 and RG540_RS16655 and RG540_RS11305 and RG540_RS29790 and RG540_RS16640 and RG540_RS07145 and RG540_RS28430 and RG540_RS12310 and RG540_RS13165 and RG540_RS23695 and RG540_RS26120) or (hisC [RG540_RS17825] and RG540_RS04665 and hisC [RG540_RS18860])

6. 4-Hydroxyphenylpyruvate:oxygen oxidoreductase (hydroxylating,decarboxylating), EC 1.13.11.27
   O2 + p-hydroxyphenylpyruvate <=> CO2 + Homogentisate  (cytosol)
   Genes: RG540_RS07105 and hppD [RG540_RS11420] and RG540_RS28580

7. rxn04674, EC 2.1.1.163
   S-Adenosyl-L-methionine + Demethylphylloquinone => S-Adenosyl-homocysteine + H+ + Vitamin K1  (cytosol)
   Genes: RG540_RS02845 and RG540_RS06680

8. (1R,6R)-6-hydroxy-2-succinylcyclohexa-2,4-diene-1-carboxylate hydrolyase (2-succinylbenzoate-forming), EC 4.2.1.113
   SHCHC => H2O + Succinylbenzoate  (cytosol)

9. O-Succinylbenzoate:CoA ligase (AMP-forming), EC 6.2.1.26
   ATP + CoA + Succinylbenzoate => PPi + AMP + H+ + Succinylbenzoyl-CoA  (cytosol)

10. O-Succinylbenzoyl-CoA 1,4-dihydroxy-2-naphthoate-lyase, EC 4.1.3.36
   Succinylbenzoyl-CoA => CoA + 1-4-Dihydroxy-2-naphthoate  (cytosol)

11. Chorismate hydroxymutase, EC 5.4.4.2, 5.4.99.6
   Chorismate => Isochorismate  (cytosol)

12. chorismate pyruvate-lyase (4-hydroxybenzoate-forming), EC 4.1.3.40
   Chorismate => Pyruvate + 4-Hydroxybenzoate  (cytosol)

13. solanesyl-diphosphate:4-hydroxybenzoate nonaprenyltransferase, EC 2.5.1.39
   4-Hydroxybenzoate + Solanesyl diphosphate <=> PPi + H+ + Nonaprenyl-4-hydroxybenzoate  (cytosol)
   Genes: ubiA [RG540_RS02425]

14. all-trans-octaprenyl-diphosphate:4-hydroxybenzoate 3-octaprenyltransferase, EC 2.5.1.-, 2.5.1.39
   4-Hydroxybenzoate + Farnesylfarnesylgeraniol => PPi + H+ + 3-Octaprenyl-4-hydroxybenzoate  (cytosol)
   Genes: ubiA [RG540_RS02425]

15. 3-octaprenyl-4-hydroxybenzoate carboxy-lyase, EC 4.1.1.-
   H+ + 3-Octaprenyl-4-hydroxybenzoate => CO2 + 2-Octaprenylphenol  (cytosol)
   Genes: RG540_RS22750

16. rxn03394, EC 1.14.13.-
   NADPH + O2 + H+ + 2-Octaprenylphenol => H2O + NADP + 2-Octaprenyl-6-hydroxyphenol  (cytosol)
   Genes: ubiB [RG540_RS22440]

Genes: ubiG, ubiA, RG540_RS02845, RG540_RS06680, RG540_RS07595, RG540_RS16655, RG540_RS11305, RG540_RS29790, RG540_RS16640, RG540_RS07145, RG540_RS28430, RG540_RS12310, RG540_RS13165, RG540_RS23695, RG540_RS26120, hisC, RG540_RS04665, RG540_RS07105, hppD, RG540_RS28580, RG540_RS22750, ubiB